One subsystem of Model Exported from COBRA Toolbox (hongzhonglu/digital_cell_course), a genome-scale metabolic model of Saccharomyces cerevisiae S288C: 3822 reactions and 554 genes (part 9 of 26).
The model file names no subsystems; reactions are grouped by the subsystem or pathway that their identifiers have in BiGG, VMH, KEGG or MetaCyc, so a group may be only a fragment of its pathway.

- diglyceride (1-16:1, 2-18:1) [endoplasmic reticulum membrane] + phosphatidylethanolamine (1-18:0, 2-18:1) [endoplasmic reticulum membrane] + 5.92298e-05 YNR008W [cytoplasm] → triglyceride (1-16:1, 2-18:1, 3-18:1) [endoplasmic reticulum membrane] + 1-acylglycerophosphoethanolamine (18:0) [endoplasmic reticulum membrane]. PE (1-18:0, 2-18:1) diacylglycerol (1-16:1, 2-18:1) acyltransferase, ER membrane, encoded by LRO1 [YNR008W].
- diglyceride (1-16:1, 2-18:1) [endoplasmic reticulum membrane] + phosphatidylethanolamine (1-18:1, 2-18:1) [endoplasmic reticulum membrane] + 0.000335086 YNR008W [cytoplasm] → triglyceride (1-16:1, 2-18:1, 3-18:1) [endoplasmic reticulum membrane] + 1-acylglycerophosphoethanolamine (18:1) [endoplasmic reticulum membrane]. PE (1-18:1, 2-18:1) diacylglycerol (1-16:1, 2-18:1) acyltransferase, ER membrane, encoded by LRO1 [YNR008W].
- diglyceride (1-16:1, 2-18:1) [endoplasmic reticulum membrane] + phosphatidylcholine (1-16:0, 2-16:1) [endoplasmic reticulum membrane] + 0.000206321 YNR008W [cytoplasm] → triglyceride (1-16:1, 2-18:1, 3-16:1) [endoplasmic reticulum membrane] + 1-acylglycerophosphocholine (16:0) [endoplasmic reticulum membrane]. PC (1-16:0, 2-16:1) diacylglycerol (1-16:1, 2-18:1) acyltransferase, ER membrane, encoded by LRO1 [YNR008W].
- triglyceride (1-18:1, 2-18:1, 3-18:1) [endoplasmic reticulum membrane] + 1-acylglycerophosphocholine (16:0) [endoplasmic reticulum membrane] + 4.43782e-05 YNR008W [cytoplasm] → diglyceride (1-18:1, 2-18:1) [endoplasmic reticulum membrane] + phosphatidylcholine (1-16:0, 2-18:1) [endoplasmic reticulum membrane]. PC (1-16:0, 2-18:1) diacylglycerol (1-18:1, 2-18:1) acyltransferase, ER membrane, encoded by LRO1 [YNR008W].
- diglyceride (1-18:1, 2-18:1) [endoplasmic reticulum membrane] + CDP-choline [endoplasmic reticulum membrane] + 0.000195163 YNL130C [cytoplasm] → H+ [endoplasmic reticulum membrane] + CMP [endoplasmic reticulum membrane] + phosphatidylcholine (1-18:1, 2-18:1) [endoplasmic reticulum membrane]. cholinephosphotransferase (1-18:1, 2-18:1), ER membrane, encoded by CPT1 [YNL130C].
- diglyceride (1-16:0, 2-18:1) [endoplasmic reticulum membrane] + phosphatidylcholine (1-18:1, 2-18:1) [endoplasmic reticulum membrane] + 4.05706e-05 YNR008W [cytoplasm] → triglyceride (1-16:0, 2-18:1, 3-18:1) [endoplasmic reticulum membrane] + 1-acylglycerophosphocholine (18:1) [endoplasmic reticulum membrane]. PC (1-18:1, 2-18:1) diacylglycerol (1-16:0, 2-18:1) acyltransferase, ER membrane, encoded by LRO1 [YNR008W].
- triglyceride (1-16:0, 2-18:1, 3-18:1) [endoplasmic reticulum membrane] → 0.256429 C16:0 chain [cytoplasm] + 0.564934 C18:1 chain [cytoplasm] + 0.859411 triglyceride backbone [endoplasmic reticulum membrane]. triglyceride (1-16:0, 2-18:1, 3-18:1) [endoplasmic reticulum membrane] SLIME rxn, no gene assigned.
- triglyceride (1-16:0, 2-18:1, 3-18:1) [endoplasmic reticulum membrane] ⇌ triglyceride (1-16:0, 2-18:1, 3-18:1) [lipid particle]. TAG (1-16:0, 2-18:1, 3-18:1) transport, ER membrane-lipid particle, no gene assigned.
- diglyceride (1-16:1, 2-18:1) [endoplasmic reticulum membrane] + phosphatidylcholine (1-18:1, 2-18:1) [endoplasmic reticulum membrane] + 3.74848e-05 YNR008W [cytoplasm] → triglyceride (1-16:1, 2-18:1, 3-18:1) [endoplasmic reticulum membrane] + 1-acylglycerophosphocholine (18:1) [endoplasmic reticulum membrane]. PC (1-18:1, 2-18:1) diacylglycerol (1-16:1, 2-18:1) acyltransferase, ER membrane, encoded by LRO1 [YNR008W].
- diglyceride (1-18:0, 2-18:1) [endoplasmic reticulum membrane] + phosphatidylcholine (1-18:1, 2-18:1) [endoplasmic reticulum membrane] + 0.000410812 YNR008W [cytoplasm] → triglyceride (1-18:0, 2-18:1, 3-18:1) [endoplasmic reticulum membrane] + 1-acylglycerophosphocholine (18:1) [endoplasmic reticulum membrane]. PC (1-18:1, 2-18:1) diacylglycerol (1-18:0, 2-18:1) acyltransferase, ER membrane, encoded by LRO1 [YNR008W].
- triglyceride (1-18:0, 2-18:1, 3-18:1) [endoplasmic reticulum membrane] → 0.284483 C18:0 chain [cytoplasm] + 0.564934 C18:1 chain [cytoplasm] + 0.887465 triglyceride backbone [endoplasmic reticulum membrane]. triglyceride (1-18:0, 2-18:1, 3-18:1) [endoplasmic reticulum membrane] SLIME rxn, no gene assigned.
- diglyceride (1-18:1, 2-18:1) [endoplasmic reticulum membrane] + phosphatidylcholine (1-18:1, 2-18:1) [endoplasmic reticulum membrane] + 1.09338e-05 YNR008W [cytoplasm] → triglyceride (1-18:1, 2-18:1, 3-18:1) [endoplasmic reticulum membrane] + 1-acylglycerophosphocholine (18:1) [endoplasmic reticulum membrane]. PC (1-18:1, 2-18:1) diacylglycerol (1-18:1, 2-18:1) acyltransferase, ER membrane, encoded by LRO1 [YNR008W].
- triglyceride (1-18:1, 2-18:1, 3-18:1) [endoplasmic reticulum membrane] + 1-acylglycerophosphocholine (16:1) [endoplasmic reticulum membrane] + 2.04302e-05 YNR008W [cytoplasm] → diglyceride (1-18:1, 2-18:1) [endoplasmic reticulum membrane] + phosphatidylcholine (1-16:1, 2-18:1) [endoplasmic reticulum membrane]. PC (1-16:1, 2-18:1) diacylglycerol (1-18:1, 2-18:1) acyltransferase, ER membrane, encoded by LRO1 [YNR008W].
- diglyceride (1-18:1, 2-18:1) [endoplasmic reticulum membrane] + phosphatidylethanolamine (1-16:0, 2-16:1) [endoplasmic reticulum membrane] + 8.90588e-05 YNR008W [cytoplasm] → triglyceride (1-18:1, 2-18:1, 3-16:1) [endoplasmic reticulum membrane] + 1-acylglycerophosphoethanolamine (16:0) [endoplasmic reticulum membrane]. PE (1-16:0, 2-16:1) diacylglycerol (1-18:1, 2-18:1) acyltransferase, ER membrane, encoded by LRO1 [YNR008W].
- diglyceride (1-18:1, 2-18:1) [endoplasmic reticulum membrane] + phosphatidylethanolamine (1-16:1, 2-16:1) [endoplasmic reticulum membrane] + 3.25603e-05 YNR008W [cytoplasm] → triglyceride (1-18:1, 2-18:1, 3-16:1) [endoplasmic reticulum membrane] + 1-acylglycerophosphoethanolamine (16:1) [endoplasmic reticulum membrane]. PE (1-16:1, 2-16:1) diacylglycerol (1-18:1, 2-18:1) acyltransferase, ER membrane, encoded by LRO1 [YNR008W].
- diglyceride (1-18:1, 2-18:1) [endoplasmic reticulum membrane] + phosphatidylethanolamine (1-18:0, 2-16:1) [endoplasmic reticulum membrane] + 4.98292e-05 YNR008W [cytoplasm] → triglyceride (1-18:1, 2-18:1, 3-16:1) [endoplasmic reticulum membrane] + 1-acylglycerophosphoethanolamine (18:0) [endoplasmic reticulum membrane]. PE (1-18:0, 2-16:1) diacylglycerol (1-18:1, 2-18:1) acyltransferase, ER membrane, encoded by LRO1 [YNR008W].
- diglyceride (1-18:1, 2-18:1) [endoplasmic reticulum membrane] + phosphatidylethanolamine (1-18:1, 2-16:1) [endoplasmic reticulum membrane] + 0.000110206 YNR008W [cytoplasm] → triglyceride (1-18:1, 2-18:1, 3-16:1) [endoplasmic reticulum membrane] + 1-acylglycerophosphoethanolamine (18:1) [endoplasmic reticulum membrane]. PE (1-18:1, 2-16:1) diacylglycerol (1-18:1, 2-18:1) acyltransferase, ER membrane, encoded by LRO1 [YNR008W].
- diglyceride (1-18:1, 2-18:1) [endoplasmic reticulum membrane] + phosphatidylethanolamine (1-16:0, 2-18:1) [endoplasmic reticulum membrane] + 1.54555e-05 YNR008W [cytoplasm] → triglyceride (1-18:1, 2-18:1, 3-18:1) [endoplasmic reticulum membrane] + 1-acylglycerophosphoethanolamine (16:0) [endoplasmic reticulum membrane]. PE (1-16:0, 2-18:1) diacylglycerol (1-18:1, 2-18:1) acyltransferase, ER membrane, encoded by LRO1 [YNR008W].
- triglyceride (1-18:1, 2-18:1, 3-18:1) [endoplasmic reticulum membrane] + 1-acylglycerophosphocholine (18:0) [endoplasmic reticulum membrane] + 9.93007e-05 YNR008W [cytoplasm] → diglyceride (1-18:1, 2-18:1) [endoplasmic reticulum membrane] + phosphatidylcholine (1-18:0, 2-18:1) [endoplasmic reticulum membrane]. PC (1-18:0, 2-18:1) diacylglycerol (1-18:1, 2-18:1) acyltransferase, ER membrane, encoded by LRO1 [YNR008W].
- diglyceride (1-18:1, 2-18:1) [endoplasmic reticulum membrane] + phosphatidylethanolamine (1-16:1, 2-18:1) [endoplasmic reticulum membrane] + 0.000114404 YNR008W [cytoplasm] → triglyceride (1-18:1, 2-18:1, 3-18:1) [endoplasmic reticulum membrane] + 1-acylglycerophosphoethanolamine (16:1) [endoplasmic reticulum membrane]. PE (1-16:1, 2-18:1) diacylglycerol (1-18:1, 2-18:1) acyltransferase, ER membrane, encoded by LRO1 [YNR008W].
- triglyceride (1-18:1, 2-18:1, 3-18:1) [endoplasmic reticulum membrane] → 0.8474 C18:1 chain [cytoplasm] + 0.885449 triglyceride backbone [endoplasmic reticulum membrane]. triglyceride (1-18:1, 2-18:1, 3-18:1) [endoplasmic reticulum membrane] SLIME rxn, no gene assigned.
- diglyceride (1-18:1, 2-18:1) [endoplasmic reticulum membrane] + phosphatidylethanolamine (1-18:0, 2-18:1) [endoplasmic reticulum membrane] + 9.59753e-05 YNR008W [cytoplasm] → triglyceride (1-18:1, 2-18:1, 3-18:1) [endoplasmic reticulum membrane] + 1-acylglycerophosphoethanolamine (18:0) [endoplasmic reticulum membrane]. PE (1-18:0, 2-18:1) diacylglycerol (1-18:1, 2-18:1) acyltransferase, ER membrane, encoded by LRO1 [YNR008W].
- diglyceride (1-18:1, 2-18:1) [endoplasmic reticulum membrane] + phosphatidylethanolamine (1-18:1, 2-18:1) [endoplasmic reticulum membrane] + 5.82379e-05 YNR008W [cytoplasm] → triglyceride (1-18:1, 2-18:1, 3-18:1) [endoplasmic reticulum membrane] + 1-acylglycerophosphoethanolamine (18:1) [endoplasmic reticulum membrane]. PE (1-18:1, 2-18:1) diacylglycerol (1-18:1, 2-18:1) acyltransferase, ER membrane, encoded by LRO1 [YNR008W].
- diglyceride (1-18:1, 2-18:1) [endoplasmic reticulum membrane] + phosphatidylcholine (1-16:0, 2-16:1) [endoplasmic reticulum membrane] + 1.01381e-05 YNR008W [cytoplasm] → triglyceride (1-18:1, 2-18:1, 3-16:1) [endoplasmic reticulum membrane] + 1-acylglycerophosphocholine (16:0) [endoplasmic reticulum membrane]. PC (1-16:0, 2-16:1) diacylglycerol (1-18:1, 2-18:1) acyltransferase, ER membrane, encoded by LRO1 [YNR008W].
- 1-acylglycerophosphocholine (16:0) [endoplasmic reticulum membrane] ⇌ 1-acylglycerophosphocholine (16:0) [lipid particle]. 1-acylglycerophosphocholine (16:0) transport, ER membrane-lipid particle, no gene assigned.
- diglyceride (1-18:1, 2-18:1) [endoplasmic reticulum membrane] + phosphatidylcholine (1-16:1, 2-16:1) [endoplasmic reticulum membrane] + 0.000131718 YNR008W [cytoplasm] → triglyceride (1-18:1, 2-18:1, 3-16:1) [endoplasmic reticulum membrane] + 1-acylglycerophosphocholine (16:1) [endoplasmic reticulum membrane]. PC (1-16:1, 2-16:1) diacylglycerol (1-18:1, 2-18:1) acyltransferase, ER membrane, encoded by LRO1 [YNR008W].
- 1-acylglycerophosphocholine (16:1) [endoplasmic reticulum membrane] ⇌ 1-acylglycerophosphocholine (16:1) [lipid particle]. 1-acylglycerophosphocholine (16:1) transport, ER membrane-lipid particle, no gene assigned.
- diglyceride (1-18:1, 2-18:1) [endoplasmic reticulum membrane] + phosphatidylcholine (1-18:0, 2-16:1) [endoplasmic reticulum membrane] + 7.02759e-05 YNR008W [cytoplasm] → triglyceride (1-18:1, 2-18:1, 3-16:1) [endoplasmic reticulum membrane] + 1-acylglycerophosphocholine (18:0) [endoplasmic reticulum membrane]. PC (1-18:0, 2-16:1) diacylglycerol (1-18:1, 2-18:1) acyltransferase, ER membrane, encoded by LRO1 [YNR008W].
- 1-acylglycerophosphocholine (18:0) [endoplasmic reticulum membrane] ⇌ 1-acylglycerophosphocholine (18:0) [lipid particle]. 1-acylglycerophosphocholine (18:0) transport, ER membrane-lipid particle, no gene assigned.
- diglyceride (1-18:1, 2-18:1) [endoplasmic reticulum membrane] + phosphatidylcholine (1-18:1, 2-16:1) [endoplasmic reticulum membrane] + 9.45349e-05 YNR008W [cytoplasm] → triglyceride (1-18:1, 2-18:1, 3-16:1) [endoplasmic reticulum membrane] + 1-acylglycerophosphocholine (18:1) [endoplasmic reticulum membrane]. PC (1-18:1, 2-16:1) diacylglycerol (1-18:1, 2-18:1) acyltransferase, ER membrane, encoded by LRO1 [YNR008W].
- diglyceride (1-18:1, 2-18:1) [endoplasmic reticulum membrane] + phosphatidylcholine (1-16:0, 2-18:1) [endoplasmic reticulum membrane] + 7.74706e-05 YNR008W [cytoplasm] → triglyceride (1-18:1, 2-18:1, 3-18:1) [endoplasmic reticulum membrane] + 1-acylglycerophosphocholine (16:0) [endoplasmic reticulum membrane]. PC (1-16:0, 2-18:1) diacylglycerol (1-18:1, 2-18:1) acyltransferase, ER membrane, encoded by LRO1 [YNR008W].
- diglyceride (1-18:1, 2-18:1) [endoplasmic reticulum membrane] + phosphatidylcholine (1-16:1, 2-18:1) [endoplasmic reticulum membrane] + 2.89235e-05 YNR008W [cytoplasm] → triglyceride (1-18:1, 2-18:1, 3-18:1) [endoplasmic reticulum membrane] + 1-acylglycerophosphocholine (16:1) [endoplasmic reticulum membrane]. PC (1-16:1, 2-18:1) diacylglycerol (1-18:1, 2-18:1) acyltransferase, ER membrane, encoded by LRO1 [YNR008W].
- diglyceride (1-18:1, 2-18:1) [endoplasmic reticulum membrane] + phosphatidylcholine (1-18:0, 2-18:1) [endoplasmic reticulum membrane] + 8.26123e-06 YNR008W [cytoplasm] → triglyceride (1-18:1, 2-18:1, 3-18:1) [endoplasmic reticulum membrane] + 1-acylglycerophosphocholine (18:0) [endoplasmic reticulum membrane]. PC (1-18:0, 2-18:1) diacylglycerol (1-18:1, 2-18:1) acyltransferase, ER membrane, encoded by LRO1 [YNR008W].
- diglyceride (1-18:1, 2-18:1) [cytoplasm] ⇌ diglyceride (1-18:1, 2-18:1) [endoplasmic reticulum membrane]. diglyceride (1-18:1, 2-18:1) transport, cytoplasm-ER membrane, no gene assigned.
- diglyceride (1-18:1, 2-18:1) [endoplasmic reticulum membrane] → 0.564934 C18:1 chain [cytoplasm] + 0.620998 diglyceride backbone [endoplasmic reticulum membrane]. diglyceride (1-18:1, 2-18:1) [endoplasmic reticulum membrane] SLIME rxn, no gene assigned.
- diglyceride backbone [endoplasmic reticulum membrane] → diglyceride backbone [cytoplasm]. diglyceride transport, no gene assigned.
- diglyceride (1-16:0, 2-16:1) [endoplasmic reticulum membrane] + phosphatidylcholine (1-18:0, 2-18:1) [endoplasmic reticulum membrane] + 0.000147301 YNR008W [cytoplasm] → triglyceride (1-16:0, 2-16:1, 3-18:1) [endoplasmic reticulum membrane] + 1-acylglycerophosphocholine (18:0) [endoplasmic reticulum membrane]. PC (1-18:0, 2-18:1) diacylglycerol (1-16:0, 2-16:1) acyltransferase, ER membrane, encoded by LRO1 [YNR008W].
- diglyceride (1-16:1, 2-16:1) [endoplasmic reticulum membrane] + phosphatidylcholine (1-18:0, 2-18:1) [endoplasmic reticulum membrane] + 3.55935e-05 YNR008W [cytoplasm] → triglyceride (1-16:1, 2-16:1, 3-18:1) [endoplasmic reticulum membrane] + 1-acylglycerophosphocholine (18:0) [endoplasmic reticulum membrane]. PC (1-18:0, 2-18:1) diacylglycerol (1-16:1, 2-16:1) acyltransferase, ER membrane, encoded by LRO1 [YNR008W].
- diglyceride (1-18:0, 2-16:1) [endoplasmic reticulum membrane] + phosphatidylcholine (1-18:0, 2-18:1) [endoplasmic reticulum membrane] + 2.39882e-05 YNR008W [cytoplasm] → triglyceride (1-18:0, 2-16:1, 3-18:1) [endoplasmic reticulum membrane] + 1-acylglycerophosphocholine (18:0) [endoplasmic reticulum membrane]. PC (1-18:0, 2-18:1) diacylglycerol (1-18:0, 2-16:1) acyltransferase, ER membrane, encoded by LRO1 [YNR008W].
- diglyceride (1-18:1, 2-16:1) [endoplasmic reticulum membrane] + phosphatidylcholine (1-18:0, 2-18:1) [endoplasmic reticulum membrane] + 0.000322664 YNR008W [cytoplasm] → triglyceride (1-18:1, 2-16:1, 3-18:1) [endoplasmic reticulum membrane] + 1-acylglycerophosphocholine (18:0) [endoplasmic reticulum membrane]. PC (1-18:0, 2-18:1) diacylglycerol (1-18:1, 2-16:1) acyltransferase, ER membrane, encoded by LRO1 [YNR008W].
- diglyceride (1-16:0, 2-18:1) [endoplasmic reticulum membrane] + phosphatidylcholine (1-18:0, 2-18:1) [endoplasmic reticulum membrane] + 0.000122925 YNR008W [cytoplasm] → triglyceride (1-16:0, 2-18:1, 3-18:1) [endoplasmic reticulum membrane] + 1-acylglycerophosphocholine (18:0) [endoplasmic reticulum membrane]. PC (1-18:0, 2-18:1) diacylglycerol (1-16:0, 2-18:1) acyltransferase, ER membrane, encoded by LRO1 [YNR008W].
- diglyceride (1-16:1, 2-18:1) [endoplasmic reticulum membrane] + phosphatidylcholine (1-18:0, 2-18:1) [endoplasmic reticulum membrane] + 8.89492e-05 YNR008W [cytoplasm] → triglyceride (1-16:1, 2-18:1, 3-18:1) [endoplasmic reticulum membrane] + 1-acylglycerophosphocholine (18:0) [endoplasmic reticulum membrane]. PC (1-18:0, 2-18:1) diacylglycerol (1-16:1, 2-18:1) acyltransferase, ER membrane, encoded by LRO1 [YNR008W].
- diglyceride (1-18:0, 2-18:1) [endoplasmic reticulum membrane] + phosphatidylcholine (1-18:0, 2-18:1) [endoplasmic reticulum membrane] + 8.58133e-05 YNR008W [cytoplasm] → triglyceride (1-18:0, 2-18:1, 3-18:1) [endoplasmic reticulum membrane] + 1-acylglycerophosphocholine (18:0) [endoplasmic reticulum membrane]. PC (1-18:0, 2-18:1) diacylglycerol (1-18:0, 2-18:1) acyltransferase, ER membrane, encoded by LRO1 [YNR008W].
- H2O [endoplasmic reticulum membrane] + phosphatidylcholine (1-18:0, 2-18:1) [endoplasmic reticulum membrane] + 7.18796e-05 YML059C [cytoplasm] → H+ [endoplasmic reticulum membrane] + oleate [endoplasmic reticulum membrane] + 1-acylglycerophosphocholine (18:0) [endoplasmic reticulum membrane]. PC phospholipase B (1-18:0, 2-18:1), ER membrane, encoded by NTE1 [YML059C].
- CoA [endoplasmic reticulum membrane] + ATP [endoplasmic reticulum membrane] + oleate [endoplasmic reticulum membrane] + 3.75697e-06 YMR246W [cytoplasm] → oleoyl-CoA [endoplasmic reticulum membrane] + AMP [endoplasmic reticulum membrane] + diphosphate [endoplasmic reticulum membrane]. fatty-acid--CoA ligase (octadecenoate), ER membrane, encoded by FAA4 [YMR246W].
- oleoyl-CoA [endoplasmic reticulum membrane] + episterol [endoplasmic reticulum membrane] + 0.000120236 YCR048W [cytoplasm] → CoA [endoplasmic reticulum membrane] + episteryl oleate [endoplasmic reticulum membrane]. acyl-CoA:sterol acyltransferase (oleoyl-CoA:episterol), ER membrane, encoded by ARE1 [YCR048W].
- CoA [endoplasmic reticulum membrane] + episteryl oleate [endoplasmic reticulum membrane] + 0.00043307 YCR048W [cytoplasm] → oleoyl-CoA [endoplasmic reticulum membrane] + episterol [endoplasmic reticulum membrane]. acyl-CoA:sterol acyltransferase (oleoyl-CoA:episterol), ER membrane, encoded by ARE1 [YCR048W].
- oleoyl-CoA [endoplasmic reticulum membrane] + ergosterol [endoplasmic reticulum membrane] + 8.22015e-05 YCR048W [cytoplasm] → CoA [endoplasmic reticulum membrane] + ergosteryl oleate [endoplasmic reticulum membrane]. acyl-CoA:sterol acyltransferase (oleoyl-CoA:ergosterol), ER membrane, encoded by ARE1 [YCR048W].
- ergosteryl oleate [endoplasmic reticulum membrane] → 0.282467 C18:1 chain [cytoplasm] + 0.661108 ergosterol ester backbone [endoplasmic reticulum membrane]. ergosteryl oleate [endoplasmic reticulum membrane] SLIME rxn, no gene assigned.
- ergosterol ester backbone [endoplasmic reticulum membrane] ⇌ ergosterol ester backbone [cytoplasm]. ergosterol ester transport, ER membrane-cytoplasm, no gene assigned.
- ergosteryl oleate [endoplasmic reticulum membrane] ⇌ ergosteryl oleate [lipid particle]. ergosteryl oleate transport, ER membrane-lipid particle, no gene assigned.
- H2O [lipid particle] + ergosteryl oleate [lipid particle] + 5.88025e-05 YKL140W [cytoplasm] → oleate [lipid particle] + H+ [lipid particle] + ergosterol [lipid particle]. ergosteryl ester hydrolase (18:1), lipid particle, encoded by TGL1 [YKL140W].
- ergosterol [cytoplasm] ⇌ ergosterol [lipid particle]. ergosterol transport, no gene assigned.
- H2O [lipid particle] + ergosteryl oleate [lipid particle] + 7.02313e-05 YLL012W [cytoplasm] → oleate [lipid particle] + H+ [lipid particle] + ergosterol [lipid particle]. ergosteryl ester hydrolase (18:1), lipid particle, encoded by YEH1 [YLL012W].
- oleoyl-CoA [endoplasmic reticulum membrane] + ergosterol [endoplasmic reticulum membrane] + 0.000168121 YNR019W [cytoplasm] → CoA [endoplasmic reticulum membrane] + ergosteryl oleate [endoplasmic reticulum membrane]. acyl-CoA:sterol acyltransferase (oleoyl-CoA:ergosterol), ER membrane, encoded by ARE2 [YNR019W].
- oleoyl-CoA [endoplasmic reticulum membrane] + fecosterol [endoplasmic reticulum membrane] + 5.13833e-05 YCR048W [cytoplasm] → CoA [endoplasmic reticulum membrane] + fecosteryl oleate [endoplasmic reticulum membrane]. acyl-CoA:sterol acyltransferase (oleoyl-CoA:fecosterol), ER membrane, encoded by ARE1 [YCR048W].
- CoA [endoplasmic reticulum membrane] + fecosteryl oleate [endoplasmic reticulum membrane] + 5.47127e-05 YCR048W [cytoplasm] → oleoyl-CoA [endoplasmic reticulum membrane] + fecosterol [endoplasmic reticulum membrane]. acyl-CoA:sterol acyltransferase (oleoyl-CoA:fecosterol), ER membrane, encoded by ARE1 [YCR048W].
- oleoyl-CoA [endoplasmic reticulum membrane] + lanosterol [endoplasmic reticulum membrane] + 0.00019951 YCR048W [cytoplasm] → CoA [endoplasmic reticulum membrane] + lanosteryl oleate [endoplasmic reticulum membrane]. acyl-CoA:sterol acyltransferase (oleoyl-CoA:lanosterol), ER membrane, encoded by ARE1 [YCR048W].
- lanosteryl oleate [endoplasmic reticulum membrane] ⇌ lanosteryl oleate [lipid particle]. lanosteryl oleate transport, ER membrane-lipid particle, no gene assigned.
- H2O [lipid particle] + lanosteryl oleate [lipid particle] + 6.07698e-05 YLL012W [cytoplasm] → oleate [lipid particle] + H+ [lipid particle] + lanosterol [lipid particle]. lanosteryl ester hydrolase (18:1), lipid particle, encoded by YEH1 [YLL012W].
- lanosterol [endoplasmic reticulum membrane] ⇌ lanosterol [lipid particle]. lanosterol transport, ER membrane-lipid particle, no gene assigned.
- oleoyl-CoA [endoplasmic reticulum membrane] + zymosterol [endoplasmic reticulum membrane] + 0.00027714 YCR048W [cytoplasm] → CoA [endoplasmic reticulum membrane] + zymosteryl oleate [endoplasmic reticulum membrane]. acyl-CoA:sterol acyltransferase (oleoyl-CoA:zymosterol), ER membrane, encoded by ARE1 [YCR048W].
- CoA [endoplasmic reticulum membrane] + zymosteryl oleate [endoplasmic reticulum membrane] + 0.00011037 YCR048W [cytoplasm] → oleoyl-CoA [endoplasmic reticulum membrane] + zymosterol [endoplasmic reticulum membrane]. acyl-CoA:sterol acyltransferase (oleoyl-CoA:zymosterol), ER membrane, encoded by ARE1 [YCR048W].
- oleoyl-CoA [endoplasmic reticulum membrane] + AMP [endoplasmic reticulum membrane] + diphosphate [endoplasmic reticulum membrane] + 1.97994e-06 YMR246W [cytoplasm] → CoA [endoplasmic reticulum membrane] + ATP [endoplasmic reticulum membrane] + oleate [endoplasmic reticulum membrane]. fatty-acid--CoA ligase (octadecenoate), ER membrane, encoded by FAA4 [YMR246W].
- CoA [endoplasmic reticulum membrane] + ATP [endoplasmic reticulum membrane] + oleate [endoplasmic reticulum membrane] + 1.54645e-05 YOR317W [cytoplasm] → oleoyl-CoA [endoplasmic reticulum membrane] + AMP [endoplasmic reticulum membrane] + diphosphate [endoplasmic reticulum membrane]. fatty-acid--CoA ligase (octadecenoate), ER membrane, encoded by FAA1 [YOR317W].
- oleoyl-CoA [endoplasmic reticulum membrane] + AMP [endoplasmic reticulum membrane] + diphosphate [endoplasmic reticulum membrane] + 3.31145e-06 YOR317W [cytoplasm] → CoA [endoplasmic reticulum membrane] + ATP [endoplasmic reticulum membrane] + oleate [endoplasmic reticulum membrane]. fatty-acid--CoA ligase (octadecenoate), ER membrane, encoded by FAA1 [YOR317W].
- oleate [cytoplasm] ⇌ oleate [endoplasmic reticulum membrane]. oleate transport, cytoplasm-ER membrane, no gene assigned.
- oleoyl-CoA [endoplasmic reticulum membrane] + 2 H+ [endoplasmic reticulum membrane] + glycerol 3-phosphate [endoplasmic reticulum membrane] + 0.000123886 YKR067W [cytoplasm] → CoA [endoplasmic reticulum membrane] + 1-acyl-sn-glycerol 3-phosphate (18:1) [endoplasmic reticulum membrane]. glycerol-3-phosphate acyltransferase (18:1), ER membrane, encoded by GPT2 [YKR067W].
- palmitoleoyl-CoA(4-) [endoplasmic reticulum membrane] + 1-acyl-sn-glycerol 3-phosphate (18:1) [endoplasmic reticulum membrane] + 3.56016e-05 YOR175C [cytoplasm] → CoA [endoplasmic reticulum membrane] + phosphatidate (1-18:1, 2-16:1) [endoplasmic reticulum membrane]. 1-acyl-sn-glycerol-3-phosphate acyltransferase (1-18:1, 2-16:1), ER membrane, encoded by ALE1 [YOR175C].
- H+ [endoplasmic reticulum membrane] + phosphatidate (1-18:1, 2-16:1) [endoplasmic reticulum membrane] + CTP [endoplasmic reticulum membrane] + 6.15511e-05 YBR029C [cytoplasm] → diphosphate [endoplasmic reticulum membrane] + CDP-diacylglycerol (1-18:1, 2-16:1) [endoplasmic reticulum membrane]. CDP-diacylglycerol synthase (1-18:1, 2-16:1), ER membrane, encoded by CDS1 [YBR029C].
- diphosphate [endoplasmic reticulum membrane] + CDP-diacylglycerol (1-18:1, 2-16:1) [endoplasmic reticulum membrane] + 1.92022e-05 YBR029C [cytoplasm] → H+ [endoplasmic reticulum membrane] + phosphatidate (1-18:1, 2-16:1) [endoplasmic reticulum membrane] + CTP [endoplasmic reticulum membrane]. CDP-diacylglycerol synthase (1-18:1, 2-16:1), ER membrane, encoded by CDS1 [YBR029C].
- phosphatidate (1-18:1, 2-16:1) [endoplasmic reticulum membrane] ⇌ phosphatidate (1-18:1, 2-16:1) [Golgi membrane]. phosphatidate (1-18:1, 2-16:1) transport, ER membrane-Golgi membrane, no gene assigned.
- H2O [Golgi membrane] + phosphatidate (1-18:1, 2-16:1) [Golgi membrane] + 1.80057e-06 YDR503C [cytoplasm] → phosphate [Golgi membrane] + 2 H+ [Golgi membrane] + diglyceride (1-18:1, 2-16:1) [Golgi membrane]. PA phosphatase (1-18:1, 2-16:1), Golgi membrane, encoded by LPP1 [YDR503C].
- phosphatidate (1-18:1, 2-16:1) [endoplasmic reticulum membrane] ⇌ phosphatidate (1-18:1, 2-16:1) [vacuolar membrane]. phosphatidate (1-18:1, 2-16:1) transport, ER membrane-vacuolar membrane, no gene assigned.
- H2O [vacuolar membrane] + phosphatidate (1-18:1, 2-16:1) [vacuolar membrane] + 0.000966786 YDR284C [cytoplasm] → phosphate [vacuolar membrane] + 2 H+ [vacuolar membrane] + diglyceride (1-18:1, 2-16:1) [vacuolar membrane]. PA phosphatase (1-18:1, 2-16:1), vacuolar membrane, encoded by DPP1 [YDR284C].
- phosphatidate (1-18:1, 2-16:1) [cell envelope] ⇌ phosphatidate (1-18:1, 2-16:1) [endoplasmic reticulum membrane]. phosphatidate (1-18:1, 2-16:1) transport, cell envelope-ER membrane, no gene assigned.
- phosphatidate (1-18:1, 2-16:1) [endoplasmic reticulum membrane] → 0.254413 C16:1 chain [cytoplasm] + 0.282467 C18:1 chain [cytoplasm] + 0.672924 phosphatidate backbone [endoplasmic reticulum membrane]. phosphatidate (1-18:1, 2-16:1) [endoplasmic reticulum membrane] SLIME rxn, no gene assigned.
- H+ [endoplasmic reticulum membrane] + phosphatidate (1-18:0, 2-16:1) [endoplasmic reticulum membrane] + CTP [endoplasmic reticulum membrane] + 1.18349e-05 YBR029C [cytoplasm] → diphosphate [endoplasmic reticulum membrane] + CDP-diacylglycerol (1-18:0, 2-16:1) [endoplasmic reticulum membrane]. CDP-diacylglycerol synthase (1-18:0, 2-16:1), ER membrane, encoded by CDS1 [YBR029C].
- diphosphate [endoplasmic reticulum membrane] + CDP-diacylglycerol (1-18:0, 2-16:1) [endoplasmic reticulum membrane] + 2.46992e-05 YBR029C [cytoplasm] → H+ [endoplasmic reticulum membrane] + phosphatidate (1-18:0, 2-16:1) [endoplasmic reticulum membrane] + CTP [endoplasmic reticulum membrane]. CDP-diacylglycerol synthase (1-18:0, 2-16:1), ER membrane, encoded by CDS1 [YBR029C].
- phosphatidate (1-18:0, 2-16:1) [endoplasmic reticulum membrane] ⇌ phosphatidate (1-18:0, 2-16:1) [Golgi membrane]. phosphatidate (1-18:0, 2-16:1) transport, ER membrane-Golgi membrane, no gene assigned.
- H2O [Golgi membrane] + phosphatidate (1-18:0, 2-16:1) [Golgi membrane] + 4.46924e-06 YDR503C [cytoplasm] → phosphate [Golgi membrane] + 2 H+ [Golgi membrane] + diglyceride (1-18:0, 2-16:1) [Golgi membrane]. PA phosphatase (1-18:0, 2-16:1), Golgi membrane, encoded by LPP1 [YDR503C].
- phosphatidate (1-18:0, 2-16:1) [endoplasmic reticulum membrane] ⇌ phosphatidate (1-18:0, 2-16:1) [vacuolar membrane]. phosphatidate (1-18:0, 2-16:1) transport, ER membrane-vacuolar membrane, no gene assigned.
- H2O [vacuolar membrane] + phosphatidate (1-18:0, 2-16:1) [vacuolar membrane] + 0.000302702 YDR284C [cytoplasm] → phosphate [vacuolar membrane] + 2 H+ [vacuolar membrane] + diglyceride (1-18:0, 2-16:1) [vacuolar membrane]. PA phosphatase (1-18:0, 2-16:1), vacuolar membrane, encoded by DPP1 [YDR284C].
- phosphatidate (1-18:0, 2-16:1) [cell envelope] ⇌ phosphatidate (1-18:0, 2-16:1) [endoplasmic reticulum membrane]. phosphatidate (1-18:0, 2-16:1) transport, cell envelope-ER membrane, no gene assigned.
- phosphatidate (1-18:0, 2-16:1) [endoplasmic reticulum membrane] → 0.284483 C18:0 chain [cytoplasm] + 0.254413 C16:1 chain [cytoplasm] + 0.67494 phosphatidate backbone [endoplasmic reticulum membrane]. phosphatidate (1-18:0, 2-16:1) [endoplasmic reticulum membrane] SLIME rxn, no gene assigned.
- H+ [endoplasmic reticulum membrane] + phosphatidate (1-16:0, 2-18:1) [endoplasmic reticulum membrane] + CTP [endoplasmic reticulum membrane] + 2.04341e-05 YBR029C [cytoplasm] → diphosphate [endoplasmic reticulum membrane] + CDP-diacylglycerol (1-16:0, 2-18:1) [endoplasmic reticulum membrane]. CDP-diacylglycerol synthase (1-16:0, 2-18:1), ER membrane, encoded by CDS1 [YBR029C].
- diphosphate [endoplasmic reticulum membrane] + CDP-diacylglycerol (1-16:0, 2-18:1) [endoplasmic reticulum membrane] + 7.90865e-05 YBR029C [cytoplasm] → H+ [endoplasmic reticulum membrane] + phosphatidate (1-16:0, 2-18:1) [endoplasmic reticulum membrane] + CTP [endoplasmic reticulum membrane]. CDP-diacylglycerol synthase (1-16:0, 2-18:1), ER membrane, encoded by CDS1 [YBR029C].
- phosphatidate (1-16:0, 2-18:1) [endoplasmic reticulum membrane] ⇌ phosphatidate (1-16:0, 2-18:1) [Golgi membrane]. phosphatidate (1-16:0, 2-18:1) transport, ER membrane-Golgi membrane, no gene assigned.
- H2O [Golgi membrane] + phosphatidate (1-16:0, 2-18:1) [Golgi membrane] + 1.08232e-06 YDR503C [cytoplasm] → phosphate [Golgi membrane] + 2 H+ [Golgi membrane] + diglyceride (1-16:0, 2-18:1) [Golgi membrane]. PA phosphatase (1-16:0, 2-18:1), Golgi membrane, encoded by LPP1 [YDR503C].
- phosphatidate (1-16:0, 2-18:1) [endoplasmic reticulum membrane] ⇌ phosphatidate (1-16:0, 2-18:1) [vacuolar membrane]. phosphatidate (1-16:0, 2-18:1) transport, ER membrane-vacuolar membrane, no gene assigned.
- H2O [vacuolar membrane] + phosphatidate (1-16:0, 2-18:1) [vacuolar membrane] + 0.000179864 YDR284C [cytoplasm] → phosphate [vacuolar membrane] + 2 H+ [vacuolar membrane] + diglyceride (1-16:0, 2-18:1) [vacuolar membrane]. PA phosphatase (1-16:0, 2-18:1), vacuolar membrane, encoded by DPP1 [YDR284C].
- phosphatidate (1-16:0, 2-18:1) [cell envelope] ⇌ phosphatidate (1-16:0, 2-18:1) [endoplasmic reticulum membrane]. phosphatidate (1-16:0, 2-18:1) transport, cell envelope-ER membrane, no gene assigned.
- phosphatidate (1-16:0, 2-18:1) [endoplasmic reticulum membrane] → 0.256429 C16:0 chain [cytoplasm] + 0.282467 C18:1 chain [cytoplasm] + 0.67494 phosphatidate backbone [endoplasmic reticulum membrane]. phosphatidate (1-16:0, 2-18:1) [endoplasmic reticulum membrane] SLIME rxn, no gene assigned.
- H+ [endoplasmic reticulum membrane] + phosphatidate (1-18:0, 2-18:1) [endoplasmic reticulum membrane] + CTP [endoplasmic reticulum membrane] + 2.79629e-05 YBR029C [cytoplasm] → diphosphate [endoplasmic reticulum membrane] + CDP-diacylglycerol (1-18:0, 2-18:1) [endoplasmic reticulum membrane]. CDP-diacylglycerol synthase (1-18:0, 2-18:1), ER membrane, encoded by CDS1 [YBR029C].
- diphosphate [endoplasmic reticulum membrane] + CDP-diacylglycerol (1-18:0, 2-18:1) [endoplasmic reticulum membrane] + 2.26128e-05 YBR029C [cytoplasm] → H+ [endoplasmic reticulum membrane] + phosphatidate (1-18:0, 2-18:1) [endoplasmic reticulum membrane] + CTP [endoplasmic reticulum membrane]. CDP-diacylglycerol synthase (1-18:0, 2-18:1), ER membrane, encoded by CDS1 [YBR029C].
- phosphatidate (1-18:0, 2-18:1) [endoplasmic reticulum membrane] ⇌ phosphatidate (1-18:0, 2-18:1) [Golgi membrane]. phosphatidate (1-18:0, 2-18:1) transport, ER membrane-Golgi membrane, no gene assigned.
- H2O [Golgi membrane] + phosphatidate (1-18:0, 2-18:1) [Golgi membrane] + 4.61001e-06 YDR503C [cytoplasm] → phosphate [Golgi membrane] + 2 H+ [Golgi membrane] + diglyceride (1-18:0, 2-18:1) [Golgi membrane]. PA phosphatase (1-18:0, 2-18:1), Golgi membrane, encoded by LPP1 [YDR503C].
- phosphatidate (1-18:0, 2-18:1) [endoplasmic reticulum membrane] ⇌ phosphatidate (1-18:0, 2-18:1) [vacuolar membrane]. phosphatidate (1-18:0, 2-18:1) transport, ER membrane-vacuolar membrane, no gene assigned.
- H2O [vacuolar membrane] + phosphatidate (1-18:0, 2-18:1) [vacuolar membrane] + 0.000430543 YDR284C [cytoplasm] → phosphate [vacuolar membrane] + 2 H+ [vacuolar membrane] + diglyceride (1-18:0, 2-18:1) [vacuolar membrane]. PA phosphatase (1-18:0, 2-18:1), vacuolar membrane, encoded by DPP1 [YDR284C].
- phosphatidate (1-18:0, 2-18:1) [cell envelope] ⇌ phosphatidate (1-18:0, 2-18:1) [endoplasmic reticulum membrane]. phosphatidate (1-18:0, 2-18:1) transport, cell envelope-ER membrane, no gene assigned.
- phosphatidate (1-18:0, 2-18:1) [endoplasmic reticulum membrane] → 0.284483 C18:0 chain [cytoplasm] + 0.282467 C18:1 chain [cytoplasm] + 0.702993 phosphatidate backbone [endoplasmic reticulum membrane]. phosphatidate (1-18:0, 2-18:1) [endoplasmic reticulum membrane] SLIME rxn, no gene assigned.
- H+ [endoplasmic reticulum membrane] + diglyceride (1-16:0, 2-18:1) [endoplasmic reticulum membrane] + CTP [endoplasmic reticulum membrane] + 0.000126612 YOR311C [cytoplasm] → phosphatidate (1-16:0, 2-18:1) [endoplasmic reticulum membrane] + CDP [endoplasmic reticulum membrane]. DAG kinase (1-16:0, 2-18:1), ER membrane, encoded by DGK1 [YOR311C].
- H+ [endoplasmic reticulum membrane] + diglyceride (1-18:0, 2-18:1) [endoplasmic reticulum membrane] + CTP [endoplasmic reticulum membrane] + 0.000511079 YOR311C [cytoplasm] → phosphatidate (1-18:0, 2-18:1) [endoplasmic reticulum membrane] + CDP [endoplasmic reticulum membrane]. DAG kinase (1-18:0, 2-18:1), ER membrane, encoded by DGK1 [YOR311C].
- CTP [cytoplasm] ⇌ CTP [endoplasmic reticulum membrane]. CTP transport, cytoplasm-ER membrane, no gene assigned.
- CDP-diacylglycerol (1-18:0, 2-18:1) [endoplasmic reticulum membrane] + L-serine [endoplasmic reticulum membrane] + 2.25434e-05 YER026C [cytoplasm] → 2 H+ [endoplasmic reticulum membrane] + CMP [endoplasmic reticulum membrane] + phosphatidyl-L-serine (1-18:0, 2-18:1) [endoplasmic reticulum membrane]. PS synthase (1-18:0, 2-18:1), ER membrane, encoded by CHO1 [YER026C].
- phosphatidyl-L-serine (1-18:0, 2-18:1) [endoplasmic reticulum membrane] → 0.284483 C18:0 chain [cytoplasm] + 0.282467 C18:1 chain [cytoplasm] + 0.790072 phosphatidyl-L-serine backbone [endoplasmic reticulum membrane]. phosphatidyl-L-serine (1-18:0, 2-18:1) [endoplasmic reticulum membrane] SLIME rxn, no gene assigned.
- phosphatidyl-L-serine (1-18:0, 2-18:1) [endoplasmic reticulum membrane] ⇌ phosphatidyl-L-serine (1-18:0, 2-18:1) [mitochondrial membrane]. phosphatidyl-L-serine (1-18:0, 2-18:1) transport, ER membrane-mitochondrial membrane, no gene assigned.
- phosphatidyl-L-serine (1-18:0, 2-18:1) [endoplasmic reticulum membrane] → phosphatidyl-L-serine (1-18:0, 2-18:1) [Golgi membrane]. phosphatidyl-L-serine (1-18:0, 2-18:1) transport, ER membrane-Golgi membrane, encoded by NEO1 [YIL048W].
- phosphatidyl-L-serine (1-18:0, 2-18:1) [Golgi membrane] → phosphatidyl-L-serine (1-18:0, 2-18:1) [endoplasmic reticulum membrane]. phosphatidyl-L-serine (1-18:0, 2-18:1) transport, ER membrane-Golgi membrane, encoded by NEO1 [YIL048W].
- phosphatidyl-L-serine (1-18:0, 2-18:1) [endoplasmic reticulum membrane] → phosphatidyl-L-serine (1-18:0, 2-18:1) [Golgi membrane]. phosphatidyl-L-serine (1-18:0, 2-18:1) transport, ER membrane-Golgi membrane, encoded by DNF3 [YMR162C].
- phosphatidyl-L-serine (1-18:0, 2-18:1) [Golgi membrane] → phosphatidyl-L-serine (1-18:0, 2-18:1) [endoplasmic reticulum membrane]. phosphatidyl-L-serine (1-18:0, 2-18:1) transport, ER membrane-Golgi membrane, encoded by DNF3 [YMR162C].
- phosphatidyl-L-serine (1-18:0, 2-18:1) [endoplasmic reticulum membrane] ⇌ phosphatidyl-L-serine (1-18:0, 2-18:1) [vacuolar membrane]. phosphatidyl-L-serine (1-18:0, 2-18:1) transport, ER membrane-vacuolar membrane, no gene assigned.
- phosphatidyl-L-serine (1-18:0, 2-18:1) [endoplasmic reticulum membrane] → phosphatidyl-L-serine (1-18:0, 2-18:1) [cell envelope]. phosphatidyl-L-serine (1-18:0, 2-18:1) transport, ER membrane-cell envelope, encoded by NEO1 [YIL048W].
- phosphatidyl-L-serine (1-18:0, 2-18:1) [cell envelope] → phosphatidyl-L-serine (1-18:0, 2-18:1) [endoplasmic reticulum membrane]. phosphatidyl-L-serine (1-18:0, 2-18:1) transport, ER membrane-cell envelope, encoded by NEO1 [YIL048W].
- CDP-diacylglycerol (1-18:0, 2-18:1) [endoplasmic reticulum membrane] + myo-inositol [endoplasmic reticulum membrane] + 1.21379e-05 YPR113W [cytoplasm] → 2 H+ [endoplasmic reticulum membrane] + CMP [endoplasmic reticulum membrane] + 1-phosphatidyl-1D-myo-inositol (1-18:0, 2-18:1) [endoplasmic reticulum membrane]. PI synthase (1-18:0, 2-18:1), ER membrane, encoded by PIS1 [YPR113W].
- CoA [endoplasmic reticulum membrane] + 1-phosphatidyl-1D-myo-inositol (1-18:0, 2-18:1) [endoplasmic reticulum membrane] + 5.73302e-05 YBR042C [cytoplasm] → stearoyl-CoA [endoplasmic reticulum membrane] + sn-2-acyl-1-lysophosphatidylinositol (18:1) [endoplasmic reticulum membrane]. lysoPI acyltransferase (1-18:0, 2-18:1), ER membrane, encoded by CST26 [YBR042C].
- malonyl-CoA [endoplasmic reticulum membrane] + H+ [endoplasmic reticulum membrane] + stearoyl-CoA [endoplasmic reticulum membrane] + 0.000335603 YCR034W [cytoplasm] → CoA [endoplasmic reticulum membrane] + CO2 [endoplasmic reticulum membrane] + 3-oxoicosanoyl-CoA [endoplasmic reticulum membrane]. elongase II or III (3-oxoicosanoyl-CoA), encoded by ELO2 [YCR034W].

Subsystem: Transport